N2E2_metabolic_model_Dmed_v2_KBase_model (oerbilgin/sandbox): Fatty acid biosynthesis
Organism: an organism or community that the file does not name
36 reactions and 41 genes.
The model file names no subsystems; reactions are grouped by the subsystem or pathway that their identifiers have in BiGG, VMH, KEGG or MetaCyc, so a group may be only a fragment of its pathway.

1. Butyryl acyl carrier protein malonyl CoA C acyltransferasedecarboxylating oxoacyl and enoyl reducing and thioester hydrolysing, EC 1.3.1.10
   NADPH + 2 H+ + But-2-enoyl-[acyl-carrier protein] -> NADP + Butyryl-ACP  (cytosol_0)
   Genes: N2E2_annotated_genome.CDS.8782

2. butyryl acyl carrier protein malonyl acyl carrier protein C acyltransferase decarboxylating, EC 2.3.1.179, 2.3.1.180, 2.3.1.41
   Butyryl-ACP + Malonyl-acyl-carrierprotein- -> CO2 + 3-Oxohexanoyl-[acp] + ACP  (cytosol_0)
   Genes: ((N2E2_annotated_genome.CDS.5888 or N2E2_annotated_genome.CDS.11700) and (N2E2_annotated_genome.CDS.7995 or N2E2_annotated_genome.CDS.8124)) or ((N2E2_annotated_genome.CDS.8882))

3. (3R)-3-Hydroxyhexanoyl-[acyl-carrier-protein]:NADP+ oxidoreductase, EC 1.1.1.100, 2.3.1.85, 2.3.1.86
   NADP + D-3-Hydroxyhexanoyl-[acp] <-> NADPH + 3-Oxohexanoyl-[acp]  (cytosol_0)
   Genes: N2E2_annotated_genome.CDS.9301 or N2E2_annotated_genome.CDS.8293 or N2E2_annotated_genome.CDS.7488 or N2E2_annotated_genome.CDS.8130 or N2E2_annotated_genome.CDS.8017 or N2E2_annotated_genome.CDS.7649 or N2E2_annotated_genome.CDS.6741 or N2E2_annotated_genome.CDS.9305 or N2E2_annotated_genome.CDS.7962 or N2E2_annotated_genome.CDS.9209 or N2E2_annotated_genome.CDS.11397 or N2E2_annotated_genome.CDS.6966 or N2E2_annotated_genome.CDS.8288 or N2E2_annotated_genome.CDS.9111

4. Acyl carrier protein acetyltransferase
   CoA + H+ + hexadecanoyl-acp <-> Palmitoyl-CoA + ACP  (cytosol_0)
   Genes: N2E2_annotated_genome.CDS.8030 or N2E2_annotated_genome.CDS.10763

5. Malonyl CoA acyl carrier protein S malonyltransferase, EC 2.3.1.39, 2.3.1.85, 2.3.1.86
   H+ + Malonyl-CoA + ACP <-> CoA + Malonyl-acyl-carrierprotein-  (cytosol_0)
   Genes: N2E2_annotated_genome.CDS.10763 or N2E2_annotated_genome.CDS.8030

6. hexanoyl acyl carrier protein malonyl acyl carrier protein C acyltransferase decarboxylating, EC 2.3.1.179, 2.3.1.180, 2.3.1.41
   H+ + Hexanoyl-ACP + Malonyl-acyl-carrierprotein- -> CO2 + 3-oxooctanoyl-acp + ACP  (cytosol_0)
   Genes: ((N2E2_annotated_genome.CDS.7995 or N2E2_annotated_genome.CDS.8124) and (N2E2_annotated_genome.CDS.11700 or N2E2_annotated_genome.CDS.5888)) or ((N2E2_annotated_genome.CDS.8882))

7. (3R)-3-Hydroxyoctanoyl-[acyl-carrier-protein]:NADP+ oxidoreductase, EC 1.1.1.100, 2.3.1.85, 2.3.1.86
   NADP + (R)-3-Hydroxyoctanoyl-[acyl-carrier protein] <-> NADPH + H+ + 3-oxooctanoyl-acp  (cytosol_0)
   Genes: N2E2_annotated_genome.CDS.9209 or N2E2_annotated_genome.CDS.7962 or N2E2_annotated_genome.CDS.9111 or N2E2_annotated_genome.CDS.11397 or N2E2_annotated_genome.CDS.6966 or N2E2_annotated_genome.CDS.8288 or N2E2_annotated_genome.CDS.8017 or N2E2_annotated_genome.CDS.8130 or N2E2_annotated_genome.CDS.9301 or N2E2_annotated_genome.CDS.7488 or N2E2_annotated_genome.CDS.8293 or N2E2_annotated_genome.CDS.9305 or N2E2_annotated_genome.CDS.7649 or N2E2_annotated_genome.CDS.6741

8. fatty-acyl-ACP hydrolase, EC 3.1.2.-, 3.1.2.14
   H2O + Octanoyl-ACP <-> H+ + octanoate + ACP  (cytosol_0)
   Genes: N2E2_annotated_genome.CDS.6259

9. acetyl-CoA:[acyl-carrier-protein] S-acetyltransferase, EC 2.3.1.179, 2.3.1.180, 2.3.1.38
   Acetyl-CoA + ACP <-> CoA + Acetyl-ACP  (cytosol_0)
   Genes: (N2E2_annotated_genome.CDS.7995 or N2E2_annotated_genome.CDS.8124) and (N2E2_annotated_genome.CDS.5888 or N2E2_annotated_genome.CDS.11700)

10. Acyl acyl carrier protein malonyl acyl carrier protein C acyltransferase decarboxylating, EC 2.3.1.179, 2.3.1.180, 2.3.1.41
   Malonyl-acyl-carrierprotein- + Acetyl-ACP -> CO2 + Acetoacetyl-ACP + ACP  (cytosol_0)
   Genes: ((N2E2_annotated_genome.CDS.7995 or N2E2_annotated_genome.CDS.8124) and (N2E2_annotated_genome.CDS.5888 or N2E2_annotated_genome.CDS.11700)) or ((N2E2_annotated_genome.CDS.8882))

11. (3R)-3-Hydroxybutanoyl-[acyl-carrier protein]:NADP+ oxidoreductase, EC 1.1.1.100, 2.3.1.85, 2.3.1.86
   NADP + (R)-3-Hydroxybutanoyl-[acyl-carrier protein] <-> NADPH + Acetoacetyl-ACP  (cytosol_0)
   Genes: N2E2_annotated_genome.CDS.11397 or N2E2_annotated_genome.CDS.6966 or N2E2_annotated_genome.CDS.8288 or N2E2_annotated_genome.CDS.9111 or N2E2_annotated_genome.CDS.9209 or N2E2_annotated_genome.CDS.7962 or N2E2_annotated_genome.CDS.9305 or N2E2_annotated_genome.CDS.7649 or N2E2_annotated_genome.CDS.6741 or N2E2_annotated_genome.CDS.8017 or N2E2_annotated_genome.CDS.9301 or N2E2_annotated_genome.CDS.7488 or N2E2_annotated_genome.CDS.8293 or N2E2_annotated_genome.CDS.8130

12. fatty-acyl-ACP hydrolase, EC 3.1.2.-, 3.1.2.14
   H2O + Decanoyl-ACP <-> H+ + Decanoate + ACP  (cytosol_0)
   Genes: N2E2_annotated_genome.CDS.6259

13. Decanoyl acyl carrier protein malonyl acyl carrier protein C acyltransferase decarboxylating, EC 2.3.1.179, 2.3.1.180, 2.3.1.41
   Decanoyl-ACP + Malonyl-acyl-carrierprotein- -> CO2 + 3-oxododecanoyl-acp + ACP  (cytosol_0)
   Genes: ((N2E2_annotated_genome.CDS.7995 or N2E2_annotated_genome.CDS.8124) and (N2E2_annotated_genome.CDS.5888 or N2E2_annotated_genome.CDS.11700)) or ((N2E2_annotated_genome.CDS.8882))

14. (3R)-3-Hydroxydodecanoyl-[acyl-carrier-protein]:NADP+ oxidoreductase, EC 1.1.1.100, 2.3.1.85, 2.3.1.86
   NADP + D-3-Hydroxydodecanoyl-[acp] <-> NADPH + 3-oxododecanoyl-acp  (cytosol_0)
   Genes: N2E2_annotated_genome.CDS.6741 or N2E2_annotated_genome.CDS.7649 or N2E2_annotated_genome.CDS.9305 or N2E2_annotated_genome.CDS.8130 or N2E2_annotated_genome.CDS.9301 or N2E2_annotated_genome.CDS.8293 or N2E2_annotated_genome.CDS.7488 or N2E2_annotated_genome.CDS.8017 or N2E2_annotated_genome.CDS.9111 or N2E2_annotated_genome.CDS.11397 or N2E2_annotated_genome.CDS.8288 or N2E2_annotated_genome.CDS.6966 or N2E2_annotated_genome.CDS.7962 or N2E2_annotated_genome.CDS.9209

15. dodecanoyl acyl carrier protein malonyl acyl carrier protein C acyltransferase decarboxylating, EC 2.3.1.179, 2.3.1.180, 2.3.1.41
   Dodecanoyl-ACP + Malonyl-acyl-carrierprotein- -> CO2 + 3-oxotetradecanoyl-acp + ACP  (cytosol_0)
   Genes: ((N2E2_annotated_genome.CDS.7995 or N2E2_annotated_genome.CDS.8124) and (N2E2_annotated_genome.CDS.5888 or N2E2_annotated_genome.CDS.11700)) or ((N2E2_annotated_genome.CDS.8882))

16. 3R 3 Hydroxytetradecanoyl acyl carrier protein NADP oxidoreductase, EC 1.1.1.100, 2.3.1.85, 2.3.1.86
   NADP + HMA <-> NADPH + 3-oxotetradecanoyl-acp  (cytosol_0)
   Genes: N2E2_annotated_genome.CDS.9305 or N2E2_annotated_genome.CDS.7649 or N2E2_annotated_genome.CDS.6741 or N2E2_annotated_genome.CDS.8017 or N2E2_annotated_genome.CDS.8130 or N2E2_annotated_genome.CDS.8293 or N2E2_annotated_genome.CDS.9301 or N2E2_annotated_genome.CDS.7488 or N2E2_annotated_genome.CDS.9111 or N2E2_annotated_genome.CDS.11397 or N2E2_annotated_genome.CDS.8288 or N2E2_annotated_genome.CDS.6966 or N2E2_annotated_genome.CDS.9209 or N2E2_annotated_genome.CDS.7962

17. Tetradecanoyl acyl carrier protein malonyl acyl carrier protein C acyltransferase decarboxylating, EC 2.3.1.179, 2.3.1.180, 2.3.1.41
   Myristoyl-ACP + Malonyl-acyl-carrierprotein- -> CO2 + 3-oxohexadecanoyl-acp + ACP  (cytosol_0)
   Genes: ((N2E2_annotated_genome.CDS.7995 or N2E2_annotated_genome.CDS.8124) and (N2E2_annotated_genome.CDS.11700 or N2E2_annotated_genome.CDS.5888)) or ((N2E2_annotated_genome.CDS.8882))

18. (3R)-3-Hydroxypalmitoyl-[acyl-carrier-protein]:NADP+ oxidoreductase, EC 1.1.1.100, 2.3.1.85, 2.3.1.86
   NADP + R-3-hydroxypalmitoyl-acyl-carrierprotein- <-> NADPH + 3-oxohexadecanoyl-acp  (cytosol_0)
   Genes: N2E2_annotated_genome.CDS.9111 or N2E2_annotated_genome.CDS.11397 or N2E2_annotated_genome.CDS.8288 or N2E2_annotated_genome.CDS.6966 or N2E2_annotated_genome.CDS.7962 or N2E2_annotated_genome.CDS.9209 or N2E2_annotated_genome.CDS.6741 or N2E2_annotated_genome.CDS.7649 or N2E2_annotated_genome.CDS.9305 or N2E2_annotated_genome.CDS.8130 or N2E2_annotated_genome.CDS.9301 or N2E2_annotated_genome.CDS.7488 or N2E2_annotated_genome.CDS.8293 or N2E2_annotated_genome.CDS.8017

19. Octanoyl acyl carrier protein malonyl acyl carrier protein C acyltransferase decarboxylating, EC 2.3.1.179, 2.3.1.180, 2.3.1.41
   Octanoyl-ACP + Malonyl-acyl-carrierprotein- -> CO2 + 3-oxodecanoyl-acp + ACP  (cytosol_0)
   Genes: ((N2E2_annotated_genome.CDS.5888 or N2E2_annotated_genome.CDS.11700) and (N2E2_annotated_genome.CDS.7995 or N2E2_annotated_genome.CDS.8124)) or ((N2E2_annotated_genome.CDS.8882))

20. (3R)-3-Hydroxydecanoyl-[acyl-carrier-protein]:NADP+ oxidoreductase, EC 1.1.1.100, 2.3.1.85, 2.3.1.86
   NADP + (R)-3-Hydroxydecanoyl-[acyl-carrier protein] <-> NADPH + H+ + 3-oxodecanoyl-acp  (cytosol_0)
   Genes: N2E2_annotated_genome.CDS.7649 or N2E2_annotated_genome.CDS.6741 or N2E2_annotated_genome.CDS.9305 or N2E2_annotated_genome.CDS.8130 or N2E2_annotated_genome.CDS.9301 or N2E2_annotated_genome.CDS.8293 or N2E2_annotated_genome.CDS.7488 or N2E2_annotated_genome.CDS.8017 or N2E2_annotated_genome.CDS.9111 or N2E2_annotated_genome.CDS.11397 or N2E2_annotated_genome.CDS.6966 or N2E2_annotated_genome.CDS.8288 or N2E2_annotated_genome.CDS.7962 or N2E2_annotated_genome.CDS.9209

21. Dodecanoyl acyl carrier protein malonyl CoA C acyltransferasedecarboxylating oxoacyl and enoyl reducing, EC 1.3.1.9, 2.3.1.86
   NADH + 2 H+ + (2E)-Dodecenoyl-[acp] -> NAD + Dodecanoyl-ACP  (cytosol_0)
   Genes: N2E2_annotated_genome.CDS.7846

22. Tetradecanoyl acyl carrier protein malonyl CoA C acyltransferasedecarboxylating oxoacyl and enoyl reducing and thioester hydrolysing, EC 1.3.1.10, 2.3.1.85
   NADPH + 2 H+ + (2E)-Tetradecenoyl-[acp] -> NADP + Myristoyl-ACP  (cytosol_0)
   Genes: N2E2_annotated_genome.CDS.8782

23. Decanoyl acyl carrier protein malonyl CoA C acyltransferasedecarboxylating oxoacyl and enoyl reducing, EC 1.3.1.9, 2.3.1.86
   NADH + 2 H+ + (2E)-Decenoyl-[acp] -> NAD + Decanoyl-ACP  (cytosol_0)
   Genes: N2E2_annotated_genome.CDS.7846

24. Decanoyl acyl carrier protein malonyl CoA C acyltransferasedecarboxylating oxoacyl and enoyl reducing and thioester hydrolysing, EC 1.3.1.10, 2.3.1.85
   NADPH + 2 H+ + (2E)-Decenoyl-[acp] -> NADP + Decanoyl-ACP  (cytosol_0)
   Genes: N2E2_annotated_genome.CDS.8782

25. Butyryl acyl carrier protein malonyl CoA C acyltransferasedecarboxylating oxoacyl and enoyl reducing, EC 1.3.1.9, 2.3.1.86
   NADH + 2 H+ + But-2-enoyl-[acyl-carrier protein] -> NAD + Butyryl-ACP  (cytosol_0)
   Genes: N2E2_annotated_genome.CDS.7846

26. rxn07579, EC 1.3.1.-, 1.3.1.9
   NADH + H+ + (2E)-Octadecenoyl-[acp] <-> NAD + Stearoyl-[acyl-carrier protein]  (cytosol_0)
   Genes: N2E2_annotated_genome.CDS.7846

27. Hexanoyl acyl carrier protein oxoacyl and enoyl reducing and thioester hydrolysing, EC 1.3.1.10, 1.3.1.39, 2.3.1.85
   NADPH + H+ + (2E)-Hexenoyl-[acp] -> NADP + Hexanoyl-ACP  (cytosol_0)
   Genes: N2E2_annotated_genome.CDS.8782

28. Octanoyl acyl carrier protein malonyl CoA C acyltransferasedecarboxylating oxoacyl and enoyl reducing, EC 1.3.1.9, 2.3.1.86
   NADH + H+ + (2E)-Octenoyl-[acp] -> NAD + Octanoyl-ACP  (cytosol_0)
   Genes: N2E2_annotated_genome.CDS.7846

29. Palmitate:CoA ligase (AMP-forming), EC 6.2.1.3
   ATP + CoA + Palmitate -> PPi + AMP + H+ + Palmitoyl-CoA  (cytosol_0)
   Genes: ((N2E2_annotated_genome.CDS.9817 or N2E2_annotated_genome.CDS.9224 or N2E2_annotated_genome.CDS.6078 or N2E2_annotated_genome.CDS.9346 or N2E2_annotated_genome.CDS.8938 or N2E2_annotated_genome.CDS.8889 or N2E2_annotated_genome.CDS.8984 or N2E2_annotated_genome.CDS.9067 or N2E2_annotated_genome.CDS.8769 or N2E2_annotated_genome.CDS.8982 or N2E2_annotated_genome.CDS.6559 or N2E2_annotated_genome.CDS.6556 or N2E2_annotated_genome.CDS.8981 or N2E2_annotated_genome.CDS.9254 or N2E2_annotated_genome.CDS.6079)) or ((N2E2_annotated_genome.CDS.9585))

30. Hexadecanoyl acyl carrier protein malonyl CoA C acyltransferasedecarboxylating oxoacyl and enoyl reducing and thioester hydrolysing, EC 1.3.1.10, 2.3.1.85
   NADPH + H+ + (2E)-Hexadecenoyl-[acp] -> NADP + hexadecanoyl-acp  (cytosol_0)
   Genes: N2E2_annotated_genome.CDS.8782

31. Acetyl-CoA:carbon-dioxide ligase (ADP-forming), EC 6.4.1.2
   ATP + Acetyl-CoA + H2CO3 <-> ADP + Phosphate + H+ + Malonyl-CoA  (cytosol_0)
   Genes: N2E2_annotated_genome.CDS.11050

32. Dodecanoyl acyl carrier protein malonyl CoA C acyltransferasedecarboxylating oxoacyl and enoyl reducing and thioester hydrolysing, EC 1.3.1.10, 1.3.1.39, 2.3.1.85
   NADPH + 2 H+ + (2E)-Dodecenoyl-[acp] -> NADP + Dodecanoyl-ACP  (cytosol_0)
   Genes: N2E2_annotated_genome.CDS.8782

33. Hexadecanoyl acyl carrier protein malonyl CoA C acyltransferasedecarboxylating oxoacyl and enoyl reducing, EC 1.3.1.9, 2.3.1.86
   NADH + H+ + (2E)-Hexadecenoyl-[acp] -> NAD + hexadecanoyl-acp  (cytosol_0)
   Genes: N2E2_annotated_genome.CDS.7846

34. Tetradecanoyl acyl carrier protein malonyl CoA C acyltransferasedecarboxylating oxoacyl and enoyl reducing, EC 1.3.1.9, 2.3.1.86
   NADH + 2 H+ + (2E)-Tetradecenoyl-[acp] -> NAD + Myristoyl-ACP  (cytosol_0)
   Genes: N2E2_annotated_genome.CDS.7846

35. Octanoyl acyl carrier protein malonyl CoA C acyltransferasedecarboxylating oxoacyl and enoyl reducing and thioester hydrolysing, EC 1.3.1.10, 1.3.1.39, 2.3.1.85
   NADPH + H+ + (2E)-Octenoyl-[acp] -> NADP + Octanoyl-ACP  (cytosol_0)
   Genes: N2E2_annotated_genome.CDS.8782

36. Hexanoyl acyl carrier protein malonyl CoA C acyltransferasedecarboxylating oxoacyl and enoyl reducing, EC 1.3.1.9, 2.3.1.86
   NADH + H+ + (2E)-Hexenoyl-[acp] -> NAD + Hexanoyl-ACP  (cytosol_0)
   Genes: N2E2_annotated_genome.CDS.7846

Genes: N2E2_annotated_genome.CDS.8782, N2E2_annotated_genome.CDS.5888, N2E2_annotated_genome.CDS.11700, N2E2_annotated_genome.CDS.7995, N2E2_annotated_genome.CDS.8124, N2E2_annotated_genome.CDS.8882, N2E2_annotated_genome.CDS.7846, N2E2_annotated_genome.CDS.8030, N2E2_annotated_genome.CDS.10763, N2E2_annotated_genome.CDS.9111, N2E2_annotated_genome.CDS.11397, N2E2_annotated_genome.CDS.8288, N2E2_annotated_genome.CDS.6966, N2E2_annotated_genome.CDS.7962, N2E2_annotated_genome.CDS.9209, N2E2_annotated_genome.CDS.6741, N2E2_annotated_genome.CDS.7649, N2E2_annotated_genome.CDS.9305, N2E2_annotated_genome.CDS.8130, N2E2_annotated_genome.CDS.9301, N2E2_annotated_genome.CDS.7488, N2E2_annotated_genome.CDS.8293, N2E2_annotated_genome.CDS.8017, N2E2_annotated_genome.CDS.6259, N2E2_annotated_genome.CDS.9817, N2E2_annotated_genome.CDS.9224, N2E2_annotated_genome.CDS.6078, N2E2_annotated_genome.CDS.9346, N2E2_annotated_genome.CDS.8938, N2E2_annotated_genome.CDS.8889, N2E2_annotated_genome.CDS.8984, N2E2_annotated_genome.CDS.9067, N2E2_annotated_genome.CDS.8769, N2E2_annotated_genome.CDS.8982, N2E2_annotated_genome.CDS.6559, N2E2_annotated_genome.CDS.6556, N2E2_annotated_genome.CDS.8981, N2E2_annotated_genome.CDS.9254, N2E2_annotated_genome.CDS.6079, N2E2_annotated_genome.CDS.9585, N2E2_annotated_genome.CDS.11050